Glycerophospholipid metabolism in Gardnerella vaginalis
Subsystem of 2702.463 (emmamglass/bacterialvaginosis_interactions), a genome-scale metabolic model of Gardnerella vaginalis. It holds 7 reactions and 6 genes.
The model file names no subsystems; reactions are grouped by the subsystem or pathway that their identifiers have in BiGG, VMH, KEGG or MetaCyc, so a group may be only a fragment of its pathway.
The model names genes by KEGG entries, such as gvh:HMPREF9231_1244. These are probably homologs, not this organism's own genes.

1. 1.1.1.8-RXN, EC 1.1.1.94
   NAD + Glycerol-3-phosphate <-> NADH + H+ + Glycerone-phosphate  (cytosol)
   Genes: gvh:HMPREF9231_1244

2. Glycerol-3-Phosphate Dehydrogenase (Nad(P)+)-(Nadp), EC 1.1.1.94
   NADP + Glycerol-3-phosphate <-> NADPH + H+ + Glycerone-phosphate  (cytosol)
   Genes: gvh:HMPREF9231_1244

3. CTP:phosphatidate cytidyltransferase, EC 2.7.7.41
   1,2-diacyl-sn-glycerol 3-phosphate + CTP <-> PPi + CDP-diacylglycerol  (cytosol)
   Genes: gvg:HMPREF0421_20811

4. Cdp-Diacylglycerol:Phosphatidylglycerol 3-Phosphatidyltransferase, EC 2.7.8.-
   CDP-diacylglycerol + Phosphatidylglycerol <-> Cardiolipin + CMP + H+  (cytosol)
   Genes: gvg:HMPREF0421_20814

5. CDPdiacylglycerol:sn-glycerol-3-phosphate 3-phosphatidyltransferase, EC 2.7.8.5
   Glycerol-3-phosphate + CDP-diacylglycerol <-> Phosphatidylglycerophosphate + CMP + H+  (cytosol)
   Genes: gvg:HMPREF0421_20870 or gvg:HMPREF0421_20860

6. Phsophatidyl-L-serine carboxy-lyase, EC 4.1.1.65
   ps_BS + H+ <-> Phosphatidylethanolamine + CO2  (cytosol)
   Genes: tts:Ththe16_1193

7. CTP:sn-glycerol-3-phosphate cytidylyltransferase, EC 2.7.7.39
   CTP + Glycerol-3-phosphate <-> CDPglycerol + PPi  (cytosol)